Cardiolipin Biosynthesis CL(10:0/12:0/15:0/19:0) (SMP0176525, PW178217)

Organism: Homo sapiens
Category: Metabolite Pathway / Metabolic

Description:
Cardiolipin (CL) is an important component of the inner mitochondrial membrane where it constitutes about 20% of the total lipid composition. It is essential for the optimal function of numerous enzymes that are involved in mitochondrial energy metabolism (Wikipedia). Cardiolipin biosynthesis occurs mainly in the mitochondria, but there also exists an alternative synthesis route for CDP-diacylglycerol that takes place in the endoplasmic reticulum. This second route may supplement this pathway. All membrane-localized enzymes are coloured dark green in the image. First, dihydroxyacetone phosphate (or glycerone phosphate) from glycolysis is used by the cytosolic enzyme glycerol-3-phosphate dehydrogenase [NAD(+)] to synthesize sn-glycerol 3-phosphate. Second, the mitochondrial outer membrane enzyme glycerol-3-phosphate acyltransferase esterifies an acyl-group to the sn-1 position of sn-glycerol 3-phosphate to form 1-acyl-sn-glycerol 3-phosphate (lysophosphatidic acid or LPA). Third, the enzyme 1-acyl-sn-glycerol-3-phosphate acyltransferase converts LPA into phosphatidic acid (PA or 1,2-diacyl-sn-glycerol 3-phosphate) by esterifying an acyl-group to the sn-2 position of the glycerol backbone. PA is then transferred to the inner mitochondrial membrane to continue cardiolipin synthesis. Fourth, magnesium-dependent phosphatidate cytidylyltransferase catalyzes the conversion of PA into CDP-diacylglycerol. Fifth, CDP-diacylglycerol--glycerol-3-phosphate 3-phosphatidyltransferase synthesizes phosphatidylglycerophosphate (PGP). Sixth, phosphatidylglycerophosphatase and protein-tyrosine phosphatase dephosphorylates PGP to form phosphatidylglycerol (PG). Last, cardiolipin synthase catalyzes the synthesis of cardiolipin by transferring a phosphatidyl group from a second CDP-diacylglycerol to PG. It requires a divalent metal cation cofactor.

Reactions among these elements:
1. Dihydroxyacetone phosphate + NADH => Glycerol 3-phosphate + NAD; enzyme: Glycerol-3-phosphate dehydrogenase [NAD(+)], cytoplasmic (GPD1)
2. Decanoyl-CoA + Glycerol 3-phosphate => Coenzyme A + LysoPA(10:0/0:0); enzyme: Glycerol-3-phosphate acyltransferase (GPAM), glycerol-3-phosphate acyltransferase
3. LysoPA(10:0/0:0) + Lauroyl-CoA => Coenzyme A + PA(10:0/12:0); enzyme: 1-Acyl-sn-glycerol-3-phosphate acyltransferase epsilon

Proteins:
Glycerol-3-phosphate dehydrogenase [NAD(+)], cytoplasmic (GPD1, P21695); 1-Acyl-sn-glycerol-3-phosphate acyltransferase epsilon (AGPAT5, Q9NUQ2); Phosphatidate cytidylyltransferase 2 (CDS2, O95674); CDP-diacylglycerol--glycerol-3-phosphate 3-phosphatidyltransferase, mitochondrial (PGS1, Q32NB8); Phosphatidylglycerophosphatase and protein-tyrosine phosphatase 1 (PTPMT1, Q8WUK0); Cardiolipin synthase (CRLS1, Q9UJA2); Glycerol-3-phosphate acyltransferase

Genes in the diagram:
GPAM

Metabolites:
CDP-DG(10:0/12:0); Coenzyme A; Cytidine monophosphate; Cytidine triphosphate; Decanoyl-CoA; Dihydroxyacetone phosphate; Glycerol 3-phosphate; Hydrogen Ion; Lauroyl-CoA; LysoPA(10:0/0:0); NAD; NADH; PA(10:0/12:0); PG(16:0/16:0); PGP(10:0/12:0); Phosphate; Pyrophosphate; Water

References:
PMID 16678169, PMID 21173190, PMID 22409430, PMID 18238778, PMID 16460752, PMID 24549054, PMID 7772607, PMID 14702039, PMID 17974005